One subsystem of filtered-Reactions.tbl (DriesClose/Validation-PaRMMoSaHN), a genome-scale metabolic model of an organism or community that the file does not name: 18 reactions and 4 genes.

- H2O + O2 + Tryptamine -> H2O2 + NH3 + Indoleacetaldehyde in the cytosol. Tryptamine:oxygen oxidoreductase(deaminating)(flavin-containing) (EC 1.4.3.4, 1.4.3.9), encoded by KMAKEL_01480 or KMAKEL_12490 or KMAKEL_17950 or KMAKEL_21460.
- H2O + O2 + Tyramine -> H2O2 + NH3 + 4-Hydroxyphenylacetaldehyde in the cytosol. Tyramine:oxygen oxidoreductase(deaminating)(flavin-containing) (EC 1.4.3.4, 1.4.3.9), encoded by KMAKEL_01480 or KMAKEL_12490 or KMAKEL_17950 or KMAKEL_21460.
- H2O + O2 + Aminoacetone -> H2O2 + NH3 + 2-Oxopropanal in the cytosol. Aminoacetone:oxygen oxidoreductase(deaminating)(flavin-containing) (EC 1.4.3.4, 1.4.3.9), encoded by KMAKEL_01480 or KMAKEL_12490 or KMAKEL_17950 or KMAKEL_21460.
- H2O + O2 + Arterenol -> H2O2 + NH3 + 3,4-Dihydroxymandelaldehyde in the cytosol. 4-[(1R)-2-Amino-1-hydroxyethyl]-1,2-benzenediol:oxygen oxidoreductase(deaminating)(flavin-containing) (EC 1.4.3.4, 1.4.3.9), encoded by KMAKEL_01480 or KMAKEL_12490 or KMAKEL_17950 or KMAKEL_21460.
- H2O + O2 + Phenethylamine -> H2O2 + NH3 + alpha-Tolualdehyde in the cytosol. Phenethylamine:oxygen oxidoreductase (deaminating) (EC 1.4.3.4, 1.4.3.9), encoded by KMAKEL_01480 or KMAKEL_12490 or KMAKEL_17950 or KMAKEL_21460.
- H2O + O2 + Serotonin -> H2O2 + NH3 + 5-Hydroxyindoleacetaldehyde in the cytosol. 5-Hydroxytryptamine:oxygen oxidoreductase(deaminating)(flavin-containing) (EC 1.4.3.4, 1.4.3.9), encoded by KMAKEL_01480 or KMAKEL_12490 or KMAKEL_17950 or KMAKEL_21460.
- H2O + O2 + L-Adrenaline -> H2O2 + 3,4-Dihydroxymandelaldehyde + Methanamine in the cytosol. 4-[(1R)-1-Hydroxy-2-(methylamino)ethyl]-1,2-benzenediol:oxygen oxidoreductase(deaminating)(flavin-containing) (EC 1.4.3.4, 1.4.3.9), encoded by KMAKEL_01480 or KMAKEL_12490 or KMAKEL_17950 or KMAKEL_21460.
- H2O + O2 + N-Acetylputrescine -> H2O2 + NH3 + N4-Acetylaminobutanal in the cytosol. N-Acetylputrescine:oxygen oxidoreductase(deaminating)(flavin-containing) (EC 1.4.3.4, 1.4.3.9), encoded by KMAKEL_01480 or KMAKEL_12490 or KMAKEL_17950 or KMAKEL_21460.
- H2O + O2 + Dopamine -> H2O2 + NH3 + Protocatechuatealdehyde in the cytosol. 4-(2-Aminoethyl)-1,2-benzenediol:oxygen oxidoreductase(deaminating)(flavin-containing) (EC 1.4.3.4, 1.4.3.9), encoded by KMAKEL_01480 or KMAKEL_12490 or KMAKEL_17950 or KMAKEL_21460.
- H2O + O2 + 3-Methylhistamine -> H2O2 + NH3 + Methylimidazoleacetaldehyde in the cytosol. N-Methylhistamine:oxygen oxidoreductase (deaminating) (copper-containing) (EC 1.4.3.4, 1.4.3.9), encoded by KMAKEL_01480 or KMAKEL_12490 or KMAKEL_17950 or KMAKEL_21460.
- H2O + O2 + 3-Methoxytyramine -> H2O2 + NH3 + 3-Methoxy-4-hydroxyphenylacetaldehyde in the cytosol. 3-Methoxytyramine:oxygen oxidoreductase (deaminating) (copper-containing) (EC 1.4.3.4, 1.4.3.9), encoded by KMAKEL_01480 or KMAKEL_12490 or KMAKEL_17950 or KMAKEL_21460.
- H2O + O2 + L-Normetanephrine -> H2O2 + NH3 + 3-Methoxy-4-hydroxyphenylglycolaldehyde in the cytosol. L-Normetanephrine:oxygen oxidoreductase (deaminating) (copper-containing) (EC 1.4.3.4, 1.4.3.9), encoded by KMAKEL_01480 or KMAKEL_12490 or KMAKEL_17950 or KMAKEL_21460.
- H2O + O2 + L-Metanephrine -> H2O2 + Methanamine + 3-Methoxy-4-hydroxyphenylglycolaldehyde in the cytosol. L-Metanephrine:oxygen oxidoreductase (deaminating) (flavin-containing) (EC 1.4.3.4, 1.4.3.9), encoded by KMAKEL_01480 or KMAKEL_12490 or KMAKEL_17950 or KMAKEL_21460.
- O2 + 3-Hydroxykynurenamine -> H2O2 + NH3 + Quinoline-4,8-diol in the cytosol. 3-Hydroxykynurenamine:oxygen oxidoreductase(deaminating)(flavin-containing) (EC 1.4.3.4, 1.4.3.9), encoded by KMAKEL_01480 or KMAKEL_12490 or KMAKEL_17950 or KMAKEL_21460.
- O2 + 5-Hydroxykynurenamine -> H2O2 + NH3 + Quinoline-4,6-diol in the cytosol. 5-Hydroxykynurenamine:oxygen oxidoreductase(deaminating)(flavin-containing) (EC 1.4.3.4, 1.4.3.9), encoded by KMAKEL_01480 or KMAKEL_12490 or KMAKEL_17950 or KMAKEL_21460.
- H2O + O2 + Didemethylcitalopram -> H2O2 + NH3 + Citalopram aldehyde in the cytosol. didemethylcitalopram:oxygen oxidoreductase(deaminating)(flavin-containing) (EC 1.4.3.4, 1.4.3.9), encoded by KMAKEL_01480 or KMAKEL_12490 or KMAKEL_17950 or KMAKEL_21460.
- H2O + O2 + Citalopram -> H2O2 + Citalopram aldehyde + (CH3)2NH in the cytosol. Citalopram:oxygen oxidoreductase(deaminating)(flavin-containing) (EC 1.4.3.4, 1.4.3.9), encoded by KMAKEL_01480 or KMAKEL_12490 or KMAKEL_17950 or KMAKEL_21460.
- H2O + O2 + Demethylcitalopram -> H2O2 + Methanamine + Citalopram aldehyde in the cytosol. Demethylcitalopram:oxygen oxidoreductase(deaminating)(flavin-containing) (EC 1.4.3.4, 1.4.3.9), encoded by KMAKEL_01480 or KMAKEL_12490 or KMAKEL_17950 or KMAKEL_21460.

Subsystem: L-tryptophan degradation VI (via tryptamine)